# Porphyrin metabolism - Pseudomonas sp. 31-12
KEGG pathway pssz00860
Organism: Pseudomonas sp. 31-12 (Prokaryotes > Bacteria > other Gammaproteobacteria > Pseudomonas)
The steps and any description are KEGG's general ones. This genome's genes are matched to them by orthology.
Only part of this genome's gene assignments is listed here.
Class: Metabolism > Metabolism of cofactors and vitamins

Reactions:
  Uroporphyrinogen III => Precorrin 2. 2 S-Adenosyl-L-methionine + Uroporphyrinogen III <=> 2 S-Adenosyl-L-homocysteine + Precorrin 2 (R03194, EC 2.1.1.107). Catalysed by uroporphyrin-III C-methyltransferase / precorrin-2 dehydrogenase / sirohydrochlorin ferrochelatase: cobA (DJ564_12370); uroporphyrin-III C-methyltransferase: cobA (DJ564_10410).
  Precorrin 2 => Sirohydrochlorin. Precorrin 2 + NAD+ <=> Sirohydrochlorin + NADH + H+ (R03947, EC 1.3.1.76). Catalysed by uroporphyrin-III C-methyltransferase / precorrin-2 dehydrogenase / sirohydrochlorin ferrochelatase: cobA.
  Cobalt-factor III => Cobalt-precorrin 4. S-Adenosyl-L-methionine + Cobalt-factor III + Reduced acceptor <=> S-Adenosyl-L-homocysteine + Cobalt-precorrin 4 + Acceptor (R11580, EC 2.1.1.272). Catalysed by cobalt-precorrin 5A hydrolase / cobalt-factor III methyltransferase / precorrin-3B C17-methyltransferase: cobJ (DJ564_04140).
  Cobalt-precorrin 4 => Cobalt-precorrin 5A. Cobalt-precorrin 4 + S-Adenosyl-L-methionine <=> Cobalt-precorrin 5A + S-Adenosyl-L-homocysteine (R05810, EC 2.1.1.271). Catalysed by precorrin-4/cobalt-precorrin-4 C11-methyltransferase: cobM (DJ564_18140).
  Cobalt-precorrin 5A => Cobalt-precorrin 5B. Cobalt-precorrin 5A + H2O <=> Cobalt-precorrin 5B + Acetaldehyde (R07772, EC 3.7.1.12). Catalysed by cobalt-precorrin 5A hydrolase / cobalt-factor III methyltransferase / precorrin-3B C17-methyltransferase: cobJ.
  Precorrin 3B => Precorrin 4. S-Adenosyl-L-methionine + Precorrin 3B <=> S-Adenosyl-L-homocysteine + Precorrin 4 (R05180, EC 2.1.1.131). Catalysed by cobalt-precorrin 5A hydrolase / cobalt-factor III methyltransferase / precorrin-3B C17-methyltransferase: cobJ.
  Precorrin 4 => Precorrin 5. S-Adenosyl-L-methionine + Precorrin 4 <=> S-Adenosyl-L-homocysteine + Precorrin 5 (R05181, EC 2.1.1.133). Catalysed by precorrin-4/cobalt-precorrin-4 C11-methyltransferase: cobM.
  Coproporphyrinogen III => Protoporphyrinogen IX. Coproporphyrinogen III + 2 S-Adenosyl-L-methionine <=> Protoporphyrinogen IX + 2 CO2 + 2 L-Methionine + 2 5'-Deoxyadenosine (R06895, EC 1.3.98.3). Catalysed by oxygen-independent coproporphyrinogen III oxidase: hemN (DJ564_10640).
  Cob(II)yrinate a,c diamide => Adenosyl cobyrinate a,c diamide. 2 ATP + 2 Cob(II)yrinate a,c diamide + [Reduced NADPH---hemoprotein reductase] <=> 2 Triphosphate + 2 Adenosyl cobyrinate a,c diamide + [Oxidized NADPH---hemoprotein reductase] (R12184, EC 2.5.1.17). Catalysed by cob(I)alamin adenosyltransferase: cobO (DJ564_09710).
  Sirohydrochlorin => Siroheme. Siroheme + 2 H+ <=> Fe2+ + Sirohydrochlorin (R02864, EC 4.99.1.4). Catalysed by uroporphyrin-III C-methyltransferase / precorrin-2 dehydrogenase / sirohydrochlorin ferrochelatase: cobA.
  Cob(I)yrinate a,c diamide => Adenosyl cobyrinate a,c diamide. Cob(I)yrinate a,c diamide + ATP <=> Adenosyl cobyrinate a,c diamide + Triphosphate (R05220, EC 2.5.1.17). Catalysed by cob(I)alamin adenosyltransferase: cobO.
  Cob(I)alamin => Cobamide coenzyme. ATP + Cob(I)alamin <=> Triphosphate + Cobamide coenzyme (R01492, EC 2.5.1.17). Catalysed by cob(I)alamin adenosyltransferase: cobO.
  Cobinamide => Adenosyl cobinamide. ATP + Cobinamide <=> Triphosphate + Adenosyl cobinamide (R07268, EC 2.5.1.17). Catalysed by cob(I)alamin adenosyltransferase: cobO.
